Phenylalanine, tyrosine and tryptophan biosynthesis in Lacticaseibacillus rhamnosus
Subsystem of Lactobacillus rhamnosus strain Lrh42 (Tjmoutinho/Lactobacillus), a genome-scale metabolic model of Lacticaseibacillus rhamnosus. It holds 6 reactions and 8 genes.
The model file names no subsystems; reactions are grouped by the subsystem or pathway that their identifiers have in BiGG, VMH, KEGG or MetaCyc, so a group may be only a fragment of its pathway.

reaction | equation | compartment | EC | gene rule | PMID
rxn01270_c: L-arogenate:2-oxoglutarate aminotransferase | Oxaloacetate + Pretyrosine <=> L-Aspartate + Prephenate | cytosol | 2.6.1.57, 2.6.1.78 | 47715_._172_._peg_._1689 or 47715_._172_._peg_._2262 or 47715_._172_._peg_._2263 | -
rxn00791_c: N-(5-Phospho-D-ribosyl)anthranilate:pyrophosphate phosphoribosyl-transferase | Anthranilate + PRPP => PPi + H+ + N-5-phosphoribosyl-anthranilate | cytosol | 2.4.2.18 | 47715_._172_._peg_._805 | -
rxn02508_c: N-(5-Phospho-beta-D-ribosyl)anthranilate ketol-isomerase | N-5-phosphoribosyl-anthranilate <=> 1-(2-carboxyphenylamino)-1-deoxyribulose 5-phosphate | cytosol | 5.3.1.24 | 47715_._172_._peg_._803 | -
rxn02507_c: 1-(2-Carboxyphenylamino)-1-deoxy-D-ribulose-5-phosphate carboxy-lyase(cyclizing) | H+ + 1-(2-carboxyphenylamino)-1-deoxyribulose 5-phosphate => H2O + CO2 + Indoleglycerol phosphate | cytosol | 4.1.1.48 | 47715_._172_._peg_._804 | -
rxn01682_c: (1S,2R)-1-C-(indol-3-yl)glycerol 3-phosphate D-glyceraldehyde-3-phosphate-lyase | Indoleglycerol phosphate <=> Glyceraldehyde3-phosphate + indol | cytosol | 4.1.2.8, 4.2.1.20 | 47715_._172_._peg_._801 and 47715_._172_._peg_._802 | -
rxn00474_c: L-serine hydro-lyase (adding indole; L-tryptophan-forming) | L-Serine + indol => H2O + L-Tryptophan | cytosol | 4.2.1.122, 4.2.1.20 | 47715_._172_._peg_._801 and 47715_._172_._peg_._802 | -

Genes: 47715_._172_._peg_._801, 47715_._172_._peg_._802, 47715_._172_._peg_._1689, 47715_._172_._peg_._2262, 47715_._172_._peg_._2263, 47715_._172_._peg_._803, 47715_._172_._peg_._805, 47715_._172_._peg_._804